PlantCoreMetabolism v2.0.0 (sshameer/Sorghum): pyrimidineribonucleotidesinterconversion
Organism: an organism or community that the file does not name
5 reactions.

1. CDPKIN-RXN:NIL (CDPKIN_RXN_m), EC 2.7.4.6
   0.1 aATP + 0.21 CDP + 0.1 H+ + 0.79 CDP + 0.9 ATP => 0.79 CTP + 0.2 aADP + 0.8 ADP + 0.21 CTP  (mitochondrion)

2. UDPKIN-RXN:NIL (UDPKIN_RXN_c), EC 2.7.4.6
   0.35 aATP + 0.5 aUDP + 0.5 UDP + 0.15 H+ + 0.65 ATP <=> 0.5 UTP + 0.5 ADP + 0.5 aADP + 0.5 aUTP  (cytoplasm)

3. CDPKIN-RXN:NIL (CDPKIN_RXN_p), EC 2.7.4.6
   0.21 CTP + 0.8 ADP + 0.79 CTP + 0.2 aADP <=> 0.1 aATP + 0.9 ATP + 0.1 H+ + 0.21 CDP + 0.79 CDP  (plastid)

4. CTPSYN-RXN:CTP synthetase (CTPSYN_RXN_p), EC 6.3.4.2
   0.18 UTP + 0.9 ATP + L-Glutamine + H2O + 0.1 aATP + 0.82 UTP => 0.21 CTP + 0.2 aADP + Pi + L-Glutamate + 0.8 ADP + 0.79 CTP + 3.51 H+  (plastid)

5. UDPKIN-RXN:NIL (UDPKIN_RXN_p), EC 2.7.4.6
   0.1 aATP + 0.81 UDP + 0.19 aUDP + 0.9 ATP + 1.73 H+ <=> 0.18 UTP + 0.8 ADP + 0.82 UTP + 0.2 aADP  (plastid)